output_orthofinder_from_IAI1 (PaulineGHG/aucomana): gluconeogenesis III
Organism: an organism or community that the file does not name
9 reactions and 15 genes.

- 2-phospho-D-glycerate <-> H2O + phosphoenolpyruvate in the cytosol. putative enolase/dehydratase, encoded by (CP000802_1_2914) or (CP000802_1_1646).
- β-D-fructose 1,6-bisphosphate <-> glycerone phosphate + D-glyceraldehyde 3-phosphate in the cytosol. fructose-bisphosphate aldolase class I, encoded by (CP000802_1_2223) or (CP000802_1_3080).
- D-glyceraldehyde 3-phosphate <-> glycerone phosphate in the cytosol. triosephosphate isomerase, encoded by CP000802_1_4149.
- D-glyceraldehyde 3-phosphate + phosphate + NAD+ <-> H+ + 3-phospho-D-glyceroyl phosphate + NADH in the cytosol. glyceraldehyde-3-phosphate dehydrogenase C, encoded by (CP000802_1_1855) or (CP000802_1_1494).
- 3-phospho-D-glycerate + ATP <-> 3-phospho-D-glyceroyl phosphate + ADP in the cytosol. phosphoglycerate kinase, encoded by CP000802_1_3081.
- β-D-fructose 1,6-bisphosphate + H2O -> phosphate + β-D-fructofuranose 6-phosphate in the cytosol. fructose-1,6-bisphosphatase I, encoded by (CP000802_1_4484) or (CP000802_1_4155).
- D-glucopyranose 6-phosphate <-> β-D-fructofuranose 6-phosphate in the cytosol. glucosephosphate isomerase, encoded by CP000802_1_4264.
- (S)-malate + NAD+ <-> oxaloacetate + NADH + H+ in the cytosol. malate dehydrogenase, (decarboxylating, NAD-requiring) (malic enzyme), encoded by (CP000802_1_3427) or (CP000802_1_1557).
- 2-phospho-D-glycerate <-> 3-phospho-D-glycerate in the cytosol. phosphoglyceromutase 1, encoded by (CP000802_1_0806) or (CP000802_1_3826).

Genes: CP000802_1_2914, CP000802_1_1646, CP000802_1_2223, CP000802_1_3080, CP000802_1_4484, CP000802_1_4155, CP000802_1_1855, CP000802_1_1494, CP000802_1_3427, CP000802_1_1557, CP000802_1_4264, CP000802_1_3081, CP000802_1_0806, CP000802_1_3826, CP000802_1_4149